Glycerolipid metabolism - Bacillus anthracis Ames Ancestor
KEGG pathway bar00561
Organism: Bacillus anthracis Ames Ancestor (Prokaryotes > Bacteria > Bacilli > Bacillus)
Projected from a reference pathway through KEGG orthologs, so not all of it need apply to this organism.
Class: Metabolism > Lipid metabolism

## Acylglycerol degradation (module M00098, partly present)
Step 1: Triacylglycerol => 1,2-Diacyl-sn-glycerol. Triacylglycerol + H2O <=> 1,2-Diacyl-sn-glycerol + Fatty acid (R02250, EC 3.1.1.3). Catalysed by triacylglycerol lipase: GBAA_5117.
Step 2: 1,2-Diacyl-sn-glycerol => 1-Acylglycerol. 1,2-Diacyl-sn-glycerol + H2O <=> 1-Acylglycerol + Fatty acid (R02687, EC 3.1.1.3). Catalysed by triacylglycerol lipase: GBAA_5117.
Step 3: 1-Acylglycerol => Glycerol. Reaction R01351. No gene is listed for this step.

## Further reactions
  1-Acyl-sn-glycerol 3-phosphate => Phosphatidate. Phosphatidate + CoA <=> 1-Acyl-sn-glycerol 3-phosphate + Acyl-CoA (R02241, EC 2.3.1.51). Catalysed by 1-acyl-sn-glycerol-3-phosphate acyltransferase: GBAA_2240, GBAA_0213.
  Glycerol => sn-Glycerol 3-phosphate. ATP + Glycerol <=> ADP + sn-Glycerol 3-phosphate (R00847, EC 2.7.1.30). Catalysed by glycerol kinase: glpK (GBAA_1026).
  Acyl phosphate + sn-Glycerol 3-phosphate => 1-Acyl-sn-glycerol 3-phosphate. Acyl phosphate + sn-Glycerol 3-phosphate <=> 1-Acyl-sn-glycerol 3-phosphate + Orthophosphate (R12241, EC 2.3.1.275). Catalysed by acyl phosphate:glycerol-3-phosphate acyltransferase: GBAA_3665, GBAA_3374.
  1,2-Diacyl-sn-glycerol => Phosphatidate. ATP + 1,2-Diacyl-sn-glycerol <=> ADP + Phosphatidate (R02240, EC 2.7.1.107). Catalysed by diacylglycerol kinase (ATP): GBAA_0323.
  1,2-Diacyl-sn-glycerol => 3-D-Glucosyl-1,2-diacylglycerol. UDP-glucose + 1,2-Diacyl-sn-glycerol <=> UDP + 3-D-Glucosyl-1,2-diacylglycerol (R02689, EC 2.4.1.315). Catalysed by processive 1,2-diacylglycerol beta-glucosyltransferase: GBAA_0511.
  3-D-Glucosyl-1,2-diacylglycerol => Diglucosyldiacylglycerol. 3-D-Glucosyl-1,2-diacylglycerol + UDP-glucose <=> Diglucosyldiacylglycerol + UDP (R04377, EC 2.4.1.315). Catalysed by processive 1,2-diacylglycerol beta-glucosyltransferase: GBAA_0511.
  Diglucosyldiacylglycerol => Glycerophosphoglycoglycerolipid. Phosphatidylglycerol + Diglucosyldiacylglycerol <=> 1,2-Diacyl-sn-glycerol + Glycerophosphoglycoglycerolipid (R05081, EC 2.7.8.20). Catalysed by lipoteichoic acid synthase: GBAA_2947, GBAA_1436, GBAA_3895, GBAA_5470.
  alpha-Kojibiosyldiacylglycerol => Glycerophosphoglycoglycerolipid. Phosphatidylglycerol + alpha-Kojibiosyldiacylglycerol <=> 1,2-Diacyl-sn-glycerol + Glycerophosphoglycoglycerolipid (R10849, EC 2.7.8.20). Catalysed by lipoteichoic acid synthase: GBAA_2947, GBAA_1436, GBAA_3895, GBAA_5470.
  Glycerone => Glycerone phosphate. ATP + Glycerone <=> ADP + Glycerone phosphate (R01011, EC 2.7.1.29). Catalysed by triose/dihydroxyacetone kinase / FAD-AMP lyase (cyclizing): GBAA_0963, GBAA_0965.
  D-Glyceraldehyde <=> D-Glycerate. D-Glyceraldehyde + NAD+ + H2O <=> D-Glycerate + NADH + H+ (R01752, EC 1.2.1.3). Catalysed by aldehyde dehydrogenase (NAD+): dhaS (GBAA_3609), GBAA_2831, GBAA_1296.
  D-Glycerate => 2-Phospho-D-glycerate. D-Glycerate + ATP <=> 2-Phospho-D-glycerate + ADP (R08572, EC 2.7.1.165). Catalysed by glycerate 2-kinase: GBAA_2210.
  Acyl-[acyl-carrier protein] => Acyl phosphate. Acyl-[acyl-carrier protein] + Orthophosphate <=> Acyl phosphate + Acyl-carrier protein (R12240, EC 2.3.1.274). Catalysed by phosphate acyltransferase: plsX (GBAA_3991).
